ethylbenzene degradation (anaerobic) in an organism or community that the file does not name
Subsystem of filtered-Reactions.tbl (DriesClose/Validation-PaRMMoSaHN), a genome-scale metabolic model of an organism or community that the file does not name. It holds 19 reactions and 1 gene.

1. Succinyl-CoA:acetyl-CoA C-acyltransferase, EC 2.3.1.9, 2.3.1.16
   CoA + 3-Oxoadipyl-CoA → Acetyl-CoA + Succinyl-CoA  (cytosol)
   Genes: OCPOBL_18985

2. acetyl-CoA:propanoyl-CoA 2-C-acetyltransferase, EC 2.3.1.9, 2.3.1.16
   Acetyl-CoA + Propionyl-CoA ⇌ CoA + 2-Methylacetoacetyl-CoA  (cytosol)
   Genes: OCPOBL_18985

3. butanoyl-CoA:acetyl-CoA C-butanoyltransferase, EC 2.3.1.9, 2.3.1.16
   Acetyl-CoA + Butyryl-CoA ⇌ CoA + 3-Oxohexanoyl-CoA  (cytosol)
   Genes: OCPOBL_18985

4. Octanoyl-CoA:acetyl-CoA C-acyltransferase, EC 2.3.1.9, 2.3.1.16
   Acetyl-CoA + Octanoyl-CoA ⇌ CoA + 3-Oxodecanoyl-CoA  (cytosol)
   Genes: OCPOBL_18985

5. myristoyl-CoA:acetylCoA C-myristoyltransferase, EC 2.3.1.9, 2.3.1.16
   Acetyl-CoA + Myristoyl-CoA ⇌ CoA + 3-Oxopalmitoyl-CoA  (cytosol)
   Genes: OCPOBL_18985

6. Decanoyl-CoA:acetyl-CoA C-acyltransferase, EC 2.3.1.9, 2.3.1.16
   Acetyl-CoA + Decanoyl-CoA ⇌ CoA + 3-Oxododecanoyl-CoA  (cytosol)
   Genes: OCPOBL_18985

7. Hexanoyl-CoA:acetyl-CoA C-acyltransferase, EC 2.3.1.9, 2.3.1.16
   Acetyl-CoA + Hexanoyl-CoA ⇌ CoA + 3-Oxooctanoyl-CoA  (cytosol)
   Genes: OCPOBL_18985

8. rxn03796, EC 2.3.1.9, 2.3.1.16
   CoA + Benzoyl acetyl-CoA ⇌ H+ + Acetyl-CoA + Benzoyl-CoA  (cytosol)
   Genes: OCPOBL_18985

9. Acyl-CoA:acetyl-CoA C-acyltransferase, EC 2.3.1.9, 2.3.1.16
   Acetyl-CoA + Acyl-CoA ⇌ CoA + 3-Oxoacyl-CoA  (cytosol)
   Genes: OCPOBL_18985

10. Lauroyl-CoA:acetyl-CoA C-acyltransferase, EC 2.3.1.9, 2.3.1.16
   Acetyl-CoA + Lauroyl-CoA ⇌ CoA + 3-Oxotetradecanoyl-CoA  (cytosol)
   Genes: OCPOBL_18985

11. rxn07681, EC 2.3.1.9, 2.3.1.16
   Acetyl-CoA + OPC6-CoA ⇌ CoA + 3-Oxo-OPC8-CoA  (cytosol)
   Genes: OCPOBL_18985

12. rxn07685, EC 2.3.1.9, 2.3.1.16
   Acetyl-CoA + OPC4-CoA ⇌ CoA + 3-Oxo-OPC6-CoA  (cytosol)
   Genes: OCPOBL_18985

13. rxn07689, EC 2.3.1.9, 2.3.1.16
   Acetyl-CoA + (+)-7-Isojasmonic acid CoA ⇌ CoA + 3-Oxo-OPC4-CoA  (cytosol)
   Genes: OCPOBL_18985

14. rxn07727, EC 2.3.1.9, 2.3.1.16
   Acetyl-CoA + (4Z,7Z,10Z,13Z,16Z,19Z)-Docosahexaenoyl-CoA ⇌ CoA + (6Z,9Z,12Z,15Z,18Z,21Z)-3-Oxotetracosahexa-6,9,12,15,18,21-enoyl-CoA  (cytosol)
   Genes: OCPOBL_18985

15. rxn07743, EC 2.3.1.9, 2.3.1.16
   Acetyl-CoA + (4Z,7Z,10Z,13Z,16Z)-Docosapentaenoyl-CoA ⇌ CoA + (6Z,9Z,12Z,15Z,18Z)-3-Oxotetracosapenta-6,9,12,15,18-enoyl-CoA  (cytosol)
   Genes: OCPOBL_18985

16. 7-methyl-3-oxo-6-octenoyl-CoA:acetyl-CoA C-acyltransferase, EC 2.3.1.9, 2.3.1.16
   CoA + 7-Methyl-3-oxo-6-octenoyl-CoA ⇌ Acetyl-CoA + 5-Methylhex-4-enoyl-CoA  (cytosol)
   Genes: OCPOBL_18985

17. 3-methylcrotonyl-CoA:acetyl-CoA C-acyltransferase, EC 2.3.1.9, 2.3.1.16
   CoA + 5-Methyl-3-oxo-4-hexenoyl-CoA ⇌ H+ + Acetyl-CoA + Dimethylacryloyl-CoA  (cytosol)
   Genes: OCPOBL_18985

18. acetyl-CoA C-acyltransferase, putative / 3-ketoacyl-CoA thiolase, putative, EC 2.3.1.9, 2.3.1.16
   CoA + 3alpha,7alpha-Dihydroxy-5beta-24-oxocholestanoyl-CoA → Propionyl-CoA + Chenodeoxyglycocholoyl-CoA  (cytosol)
   Genes: OCPOBL_18985

19. 3-ketoacyl-CoA thiolase, EC 2.3.1.9, 2.3.1.16
   CoA + 3-Oxostearoyl-CoA → H+ + Acetyl-CoA + Palmitoyl-CoA  (cytosol)
   Genes: OCPOBL_18985